A KEGG organism pathway
Organism: Streptomyces halobius (Prokaryotes > Bacteria > Actinomycetota > Streptomyces)
Derived from the reference map by orthology, which does not show that the pathway is active here.
Only part of this genome's gene assignments is listed here.

[Reaction sequence 1]
(1) Nitrate => Nitrite. Nitrite + Acceptor + H2O <=> Nitrate + Reduced acceptor (R00798, EC 1.7.99.-). Catalysed by assimilatory nitrate reductase electron transfer subunit: K9S39_29855.
(2) Nitrite => Ammonia. Ammonia + 3 NAD+ + 2 H2O <=> Nitrite + 3 NADH + 3 H+ (R00787, EC 1.7.1.15). Catalysed by nitrite reductase (NADH) large subunit: nirB (K9S39_29850); nitrite reductase (NADH) small subunit: nirD (K9S39_29845).

Name of this pathway: Nitrogen cycle - Streptomyces halobius
KEGG pathway shau01310
Class: Pathway map
